One subsystem of Pseudomonas_aeruginosa_W91453_SEED_model (liaochen1988/Source_code_for_Pseudomonas_Metabolomics_Paper), a genome-scale metabolic model of Pseudomonas aeruginosa: 20 reactions and 20 genes.
The model file names no subsystems; reactions are grouped by the subsystem or pathway that their identifiers have in BiGG, VMH, KEGG or MetaCyc, so a group may be only a fragment of its pathway.

1. (S)-3-Hydroxyhexadecanoyl-CoA:NAD+ oxidoreductase, EC 1.1.1.211, 1.1.1.35
   NAD + (S)-3-Hydroxyhexadecanoyl-CoA <=> NADH + H+ + 3-Oxopalmitoyl-CoA  (cytosol_0)
   Genes: (unknown gene and (fig|287.6639.peg.4076 or fig|287.6639.peg.2095 or fig|287.6639.peg.3961 or fig|287.6639.peg.3021 or fig|287.6639.peg.6393)) or (fig|287.6639.peg.2095 or fig|287.6639.peg.4076 or fig|287.6639.peg.3961 or fig|287.6639.peg.3021 or fig|287.6639.peg.6393)

2. myristoyl-CoA:acetylCoA C-myristoyltransferase, EC 2.3.1.155, 2.3.1.16
   Acetyl-CoA + Myristoyl-CoA <=> CoA + 3-Oxopalmitoyl-CoA  (cytosol_0)
   Genes: fig|287.6639.peg.5907 or fig|287.6639.peg.2096 or fig|287.6639.peg.3022 or fig|287.6639.peg.3962 or fig|287.6639.peg.1644 or fig|287.6639.peg.1174

3. Hexanoyl-CoA:acetyl-CoA C-acyltransferase, EC 2.3.1.16
   Acetyl-CoA + Hexanoyl-CoA <=> CoA + 3-Oxooctanoyl-CoA  (cytosol_0)
   Genes: fig|287.6639.peg.2096 or fig|287.6639.peg.5907 or fig|287.6639.peg.3962 or fig|287.6639.peg.3022 or fig|287.6639.peg.1174 or fig|287.6639.peg.1644

4. (S)-Hydroxyoctanoyl-CoA:NAD+ oxidoreductase, EC 1.1.1.211, 1.1.1.35
   NAD + (S)-Hydroxyoctanoyl-CoA <=> NADH + H+ + 3-Oxooctanoyl-CoA  (cytosol_0)
   Genes: ((fig|287.6639.peg.2095 or fig|287.6639.peg.4076 or fig|287.6639.peg.6393 or fig|287.6639.peg.3021 or fig|287.6639.peg.3961) and unknown gene) or (fig|287.6639.peg.3961 or fig|287.6639.peg.3021 or fig|287.6639.peg.6393 or fig|287.6639.peg.4076 or fig|287.6639.peg.2095)

5. (S)-Hydroxydecanoyl-CoA hydro-lyase, EC 4.2.1.17, 4.2.1.74
   (S)-Hydroxydecanoyl-CoA <=> H2O + (2E)-Decenoyl-CoA  (cytosol_0)
   Genes: fig|287.6639.peg.6393 or fig|287.6639.peg.2833 or fig|287.6639.peg.3961 or fig|287.6639.peg.5249 or fig|287.6639.peg.2325 or fig|287.6639.peg.4701 or fig|287.6639.peg.2095 or fig|287.6639.peg.1673

6. (S)-3-Hydroxydodecanoyl-CoA hydro-lyase, EC 4.2.1.17, 4.2.1.74
   (S)-3-Hydroxydodecanoyl-CoA <=> H2O + (2E)-Dodecenoyl-CoA  (cytosol_0)
   Genes: fig|287.6639.peg.2833 or fig|287.6639.peg.6393 or fig|287.6639.peg.4701 or fig|287.6639.peg.2095 or fig|287.6639.peg.1673 or fig|287.6639.peg.2325 or fig|287.6639.peg.5249 or fig|287.6639.peg.3961

7. (S)-3-Hydroxytetradecanoyl-CoA:NAD+ oxidoreductase, EC 1.1.1.211, 1.1.1.35
   NAD + (S)-3-Hydroxytetradecanoyl-CoA <=> NADH + H+ + 3-Oxotetradecanoyl-CoA  (cytosol_0)
   Genes: ((fig|287.6639.peg.4076 or fig|287.6639.peg.2095 or fig|287.6639.peg.3961 or fig|287.6639.peg.3021 or fig|287.6639.peg.6393) and unknown gene) or (fig|287.6639.peg.3021 or fig|287.6639.peg.3961 or fig|287.6639.peg.6393 or fig|287.6639.peg.4076 or fig|287.6639.peg.2095)

8. Lauroyl-CoA:acetyl-CoA C-acyltransferase, EC 2.3.1.16
   Acetyl-CoA + Lauroyl-CoA <=> CoA + 3-Oxotetradecanoyl-CoA  (cytosol_0)
   Genes: fig|287.6639.peg.5907 or fig|287.6639.peg.2096 or fig|287.6639.peg.1644 or fig|287.6639.peg.1174 or fig|287.6639.peg.3022 or fig|287.6639.peg.3962

9. (S)-3-Hydroxyhexadecanoyl-CoA hydro-lyase, EC 4.2.1.17, 4.2.1.74
   (S)-3-Hydroxyhexadecanoyl-CoA <=> H2O + (2E)-Hexadecenoyl-CoA  (cytosol_0)
   Genes: fig|287.6639.peg.6393 or fig|287.6639.peg.2833 or fig|287.6639.peg.5249 or fig|287.6639.peg.3961 or fig|287.6639.peg.4701 or fig|287.6639.peg.1673 or fig|287.6639.peg.2095 or fig|287.6639.peg.2325

10. (S)-Hydroxydecanoyl-CoA:NAD+ oxidoreductase, EC 1.1.1.211, 1.1.1.35
   NAD + (S)-Hydroxydecanoyl-CoA <=> NADH + H+ + 3-Oxodecanoyl-CoA  (cytosol_0)
   Genes: ((fig|287.6639.peg.2095 or fig|287.6639.peg.4076 or fig|287.6639.peg.6393 or fig|287.6639.peg.3021 or fig|287.6639.peg.3961) and unknown gene) or (fig|287.6639.peg.3021 or fig|287.6639.peg.3961 or fig|287.6639.peg.6393 or fig|287.6639.peg.2095 or fig|287.6639.peg.4076)

11. Octanoyl-CoA:acetyl-CoA C-acyltransferase, EC 2.3.1.16
   Acetyl-CoA + Octanoyl-CoA <=> CoA + 3-Oxodecanoyl-CoA  (cytosol_0)
   Genes: fig|287.6639.peg.1644 or fig|287.6639.peg.1174 or fig|287.6639.peg.3022 or fig|287.6639.peg.3962 or fig|287.6639.peg.5907 or fig|287.6639.peg.2096

12. (S)-Hydroxyoctanoyl-CoA hydro-lyase, EC 4.2.1.17, 4.2.1.74
   (S)-Hydroxyoctanoyl-CoA <=> H2O + (2E)-Octenoyl-CoA  (cytosol_0)
   Genes: fig|287.6639.peg.4701 or fig|287.6639.peg.2095 or fig|287.6639.peg.1673 or fig|287.6639.peg.2325 or fig|287.6639.peg.3961 or fig|287.6639.peg.5249 or fig|287.6639.peg.2833 or fig|287.6639.peg.6393

13. Decanoyl-CoA:acetyl-CoA C-acyltransferase, EC 2.3.1.16
   Acetyl-CoA + Decanoyl-CoA <=> CoA + 3-Oxododecanoyl-CoA  (cytosol_0)
   Genes: fig|287.6639.peg.5907 or fig|287.6639.peg.2096 or fig|287.6639.peg.3022 or fig|287.6639.peg.3962 or fig|287.6639.peg.1644 or fig|287.6639.peg.1174

14. (S)-3-Hydroxydodecanoyl-CoA:NAD+ oxidoreductase, EC 1.1.1.211, 1.1.1.35
   NAD + (S)-3-Hydroxydodecanoyl-CoA <=> NADH + H+ + 3-Oxododecanoyl-CoA  (cytosol_0)
   Genes: (unknown gene and (fig|287.6639.peg.6393 or fig|287.6639.peg.3961 or fig|287.6639.peg.3021 or fig|287.6639.peg.4076 or fig|287.6639.peg.2095)) or (fig|287.6639.peg.3961 or fig|287.6639.peg.3021 or fig|287.6639.peg.6393 or fig|287.6639.peg.4076 or fig|287.6639.peg.2095)

15. (3S)-3-Hydroxyacyl-CoA:NAD+ oxidoreductase, EC 1.1.1.-, 1.1.1.211, 1.1.1.35
   NAD + (S)-3-Hydroxyacyl-CoA <=> NADH + H+ + 3-Oxoacyl-CoA  (cytosol_0)
   Genes: fig|287.6639.peg.2095 or fig|287.6639.peg.4076 or fig|287.6639.peg.6393 or fig|287.6639.peg.3961 or fig|287.6639.peg.3021

16. (3R)-3-Hydroxyacyl-CoA:NADP+ oxidoreductase, EC 1.1.1.330, 1.1.1.36
   NADP + (R)-3-Hydroxyacyl-CoA <=> NADPH + H+ + 3-Oxoacyl-CoA  (cytosol_0)
   Genes: fig|287.6639.peg.984

17. (S)-Hydroxyhexanoyl-CoA:NAD+ oxidoreductase, EC 1.1.1.211, 1.1.1.35
   NAD + (S)-Hydroxyhexanoyl-CoA <=> NADH + H+ + 3-Oxohexanoyl-CoA  (cytosol_0)
   Genes: ((fig|287.6639.peg.3021 or fig|287.6639.peg.3961 or fig|287.6639.peg.6393 or fig|287.6639.peg.4076 or fig|287.6639.peg.2095) and unknown gene) or (fig|287.6639.peg.4076 or fig|287.6639.peg.2095 or fig|287.6639.peg.6393 or fig|287.6639.peg.3961 or fig|287.6639.peg.3021)

18. butanoyl CoA acetyl CoA C butanoyltransferase, EC 2.3.1.16, 2.3.1.9
   Acetyl-CoA + Butyryl-CoA <=> CoA + 3-Oxohexanoyl-CoA  (cytosol_0)
   Genes: (fig|287.6639.peg.3022 or fig|287.6639.peg.3962 or fig|287.6639.peg.1644 or fig|287.6639.peg.1174 or fig|287.6639.peg.5907 or fig|287.6639.peg.2096) or (fig|287.6639.peg.985 or fig|287.6639.peg.3674 or fig|287.6639.peg.1524 or fig|287.6639.peg.1644 or fig|287.6639.peg.1174 or fig|287.6639.peg.3022 or fig|287.6639.peg.3962)

19. (S)-3-Hydroxytetradecanoyl-CoA hydro-lyase, EC 4.2.1.17, 4.2.1.74
   (S)-3-Hydroxytetradecanoyl-CoA <=> H2O + (2E)-Tetradecenoyl-CoA  (cytosol_0)
   Genes: fig|287.6639.peg.6393 or fig|287.6639.peg.2833 or fig|287.6639.peg.3961 or fig|287.6639.peg.5249 or fig|287.6639.peg.1673 or fig|287.6639.peg.4701 or fig|287.6639.peg.2095 or fig|287.6639.peg.2325

20. (S)-Hydroxyhexanoyl-CoA hydro-lyase, EC 4.2.1.-, 4.2.1.17, 4.2.1.74
   (S)-Hydroxyhexanoyl-CoA => H2O + (2E)-Hexenoyl-CoA  (cytosol_0)
   Genes: unknown gene

Subsystem: Fatty acid elongation